Biotin metabolism in Homo sapiens
Subsystem of ASYN (opencobra/COBRA.papers), a genome-scale metabolic model of Homo sapiens. It holds 5 reactions and 2 genes.

- Apocarboxlase (No Lys Residue) + L-Lysine -> H2O + H+ + Apoc-Lysine in the mitochondrion. Apocarboxylase Formation, Mitochondrial, no gene assigned. IT faked reaction to balance reaction in human biotin metabolism
- Apoc-Lysine + Biotinyl-5-Adenosine-5'-Monophosphate -> H+ + AMP + Holocarboxylase (Biotin Covalent Bound To Lys Residue Of Apoc) in the mitochondrion. Holocarboxylase Synthestase (Biotin Protein Ligase), Mitochondrial (EC 3.5.1.12), encoded by HLCS. IT for human biotin metabolism
- H2O + Holocarboxylase (Biotin Covalent Bound To Lys Residue Of Apoc) -> Apocarboxlase (No Lys Residue) + Biocytin in the mitochondrion. Proteolysis of ApoC-Lys-Biotin, Mitochondrial, no gene assigned.
- H2O + Biocytin -> L-Lysine + Biotin in the mitochondrion. Biotinidase (Biotin), Mitochondrial (EC 3.5.1.12), encoded by BTD. PMID 12459313, 15059618. Also acts on biotin esters IT
- H+ + ATP + Biotin -> Diphosphate + Biotinyl-5-Adenosine-5'-Monophosphate in the mitochondrion. Biotin-[Acetyl Coenzyme A-Carboxylase] Ligase, Mitochondrial (EC 6.3.4.15), encoded by HLCS. PMID 12459313, 7842009.